Chloroalkane and chloroalkene degradation in Cutibacterium acnes 266
Subsystem of 909952.3 (emmamglass/PATHGENN), a genome-scale metabolic model of Cutibacterium acnes 266. It holds 4 reactions and 9 genes.
The model file names no subsystems; reactions are grouped by the subsystem or pathway that their identifiers have in BiGG, VMH, KEGG or MetaCyc, so a group may be only a fragment of its pathway.
Identifiers like msg:MSMEI_6651 are KEGG genes, often of other species, which seem to stand in for this genome's matching genes.

1. cis-3-Chloro-2-propene-1-ol:NAD+ oxidoreductase (rxn14089_c), EC 1.1.1.1
   cis-3-Chloro-2-propene-1-ol + NAD <-> cis-3-Chloroallyl aldehyde + NADH + H+  (cytosol)
   Genes: msg:MSMEI_6651 or bul:BW21_1944 or kra:Krad_2224 or pac:PPA0539 or wei:EQG49_11970 or reh:H16_B1699

2. rxn06890 (rxn06890_c), EC 1.2.1.3
   H2O + cis-3-Chloroallyl aldehyde -> cis-3-Chloroacrylic acid + 3 H+  (cytosol)
   Genes: sld:T261_0279

3. Reduced Ferredoxin:Acetylene Oxidoreductase (Atp-Hydrolysing) (rxn06926_c), EC 1.18.6.1
   Ethyne + H2O + ATP + H+ + Reducedferredoxin <-> Ethylene + ADP + Phosphate + Oxidizedferredoxin  (cytosol)
   Genes: ehl:EHLA_0587 or dfg:B0537_10010

4. Chloroacetaldehyde:NAD+ oxidoreductase (rxn03598_c), EC 1.2.1.-, 1.2.1.3
   2-Chloroethanal + H2O + NAD <-> Chloroacetic acid + NADH + 2 H+  (cytosol)
   Genes: sld:T261_0279